Sterol Biosynthesis in an organism or community that the file does not name
Subsystem of iHQW-TK (6) (AlCenme1/SM-GSMM-H.walsbyi), a genome-scale metabolic model of an organism or community that the file does not name. It holds 4 reactions and 3 genes.
The model file names no subsystems; reactions are grouped by the subsystem or pathway that their identifiers have in BiGG, VMH, KEGG or MetaCyc, so a group may be only a fragment of its pathway.

- CoA + R Mevalonate + 2 NADP+ <=> 2 H+ + Hydroxymethylglutaryl CoA + 2 NADPH in the cytosol. Hydroxymethylglutaryl CoA reductase (EC 1.1.1.34), encoded by WP_011572420.1.
- ATP + R Mevalonate => R 5 Phosphomevalonate + ADP + H+ in the cytosol. Mevalonate kinase  atp (EC 2.7.1.36), encoded by WP_011572140.1.
- R 5 Phosphomevalonate + ATP => R 5 Diphosphomevalonate + ADP in the cytosol. Phosphomevalonate kinase (EC 2.7.4.2), no gene assigned.
- R 5 Diphosphomevalonate + ATP => ADP + CO2 + Isopentenyl diphosphate + Phosphate in the cytosol. Diphosphomevalonate decarboxylase (EC 4.1.1.33), encoded by WP_011570806.1.

Genes: WP_011570806.1, WP_011572420.1, WP_011572140.1